One subsystem of AC (cumbof/muODE), a genome-scale metabolic model of an organism or community that the file does not name: 31 reactions and 1 gene.

reaction | equation | compartment | EC | gene rule | PMID
Galactosylglycerol galactohydrolase | H2O + Galactosylglycerol => Glycerol + Galactose | cytosol | 3.2.1.22 | CP102254_1_1380 | -
3-O-alpha-D-Galactosyl-1D-myo-inositol galactohydrolase | H2O + Galactinol => Galactose + L-Inositol | cytosol | 3.2.1.22 | CP102254_1_1380 | -
Epimelibiose galactohydrolase | H2O + Epimelibiose => Galactose + D-Mannose | cytosol | 3.2.1.22 | CP102254_1_1380 | -
Melibiitol galactohydrolase | H2O + Melibiitol => Galactose + Sorbitol | cytosol | 3.2.1.22 | CP102254_1_1380 | -
D-Galactosyl-D-galactosyl-D-glucosyl-N-acylsphingosine | H2O + D-Galactosyl-D-galactosyl-D-glucosyl-N-acylsphingosine => Galactose + LacCer | cytosol | 3.2.1.22 | CP102254_1_1380 | -
a-galactosidase (stachyose) | H2O + Stachyose => Galactose + Melitose | cytosol | 3.2.1.22 | CP102254_1_1380 | -
Raffinose galactohydrolase | H2O + Melitose => Sucrose + Galactose | cytosol | 3.2.1.22 | CP102254_1_1380 | -
Raffinose galactohydrolase | H2O + Melitose => Sucrose + beta D-Galactose | cytosol | 3.2.1.22 | CP102254_1_1380 | -
Raffinose galactohydrolase | H2O + Melitose => Sucrose + alpha-D-Galactose | cytosol | 3.2.1.22 | CP102254_1_1380 | -
alpha-galactosidase, putative / melibiase, putative / alpha-D-galactoside galactohydrolase, putative | H2O + Digalactosylceramide <=> Galactose + Cerebroside | cytosol | 3.2.1.22 | CP102254_1_1380 | -
alpha-galactosidase, putative / melibiase, putative / alpha-D-galactoside galactohydrolase, putative | H2O + DGDG <=> Galactose + MGDG | cytosol | 3.2.1.22 | CP102254_1_1380 | -
rxn03838 | H2O + Manninotriose => Galactose + Melibiose | cytosol | 3.2.1.22 | CP102254_1_1380 | -
melibiose galactohydrolase | H2O + Melibiose => D-Glucose + Galactose | cytosol | 3.2.1.22 | CP102254_1_1380 | -
alpha-D-galactosidase | H2O + Melibiose => beta-D-Glucose + alpha-D-Galactose | cytosol | 3.2.1.22 | CP102254_1_1380 | -
melibiose galactohydrolase | H2O + Melibiose => ALPHA-D-GLUCOSE + alpha-D-Galactose | cytosol | 3.2.1.22 | CP102254_1_1380 | -
Digalactosylceramide galactohydrolase | H2O + Digalactosylceramide => Galactose + Cerebroside | cytosol | 3.2.1.22 | CP102254_1_1380 | -
Digalactosyl-diacylglycerol galactohydrolase | H2O + DGDG => Galactose + MGDG | cytosol | 3.2.1.22 | CP102254_1_1380 | -
Galactosylglycerol galactohydrolase | H2O + Galactosylglycerol => Glycerol + beta D-Galactose | cytosol | 3.2.1.22 | CP102254_1_1380 | -
Galactosylglycerol galactohydrolase | H2O + Galactosylglycerol => Glycerol + alpha-D-Galactose | cytosol | 3.2.1.22 | CP102254_1_1380 | -
1-alpha-D-Galactosyl-myo-inositol galactohydrolase | H2O + Galactinol => L-Inositol + beta D-Galactose | cytosol | 3.2.1.22 | CP102254_1_1380 | -
1-alpha-D-Galactosyl-myo-inositol galactohydrolase | H2O + Galactinol => L-Inositol + alpha-D-Galactose | cytosol | 3.2.1.22 | CP102254_1_1380 | -
Epimelibiose galactohydrolase | H2O + Epimelibiose => alpha-D-Galactose + ALPHA-D-MANNOSE | cytosol | 3.2.1.22 | CP102254_1_1380 | -
Melibiitol galactohydrolase | H2O + Melibiitol => Sorbitol + beta D-Galactose | cytosol | 3.2.1.22 | CP102254_1_1380 | -
Melibiitol galactohydrolase | H2O + Melibiitol => Sorbitol + alpha-D-Galactose | cytosol | 3.2.1.22 | CP102254_1_1380 | -
R03634 | H2O + Stachyose => Melitose + beta D-Galactose | cytosol | 3.2.1.22 | CP102254_1_1380 | -
R03634 | H2O + Stachyose => Melitose + alpha-D-Galactose | cytosol | 3.2.1.22 | CP102254_1_1380 | -
Digalactosylceramide galactohydrolase | H2O + Digalactosylceramide => beta D-Galactose + Cerebroside | cytosol | 3.2.1.22 | CP102254_1_1380 | -
Digalactosylceramide galactohydrolase | H2O + Digalactosylceramide => Cerebroside + alpha-D-Galactose | cytosol | 3.2.1.22 | CP102254_1_1380 | -
Digalactosyl-diacylglycerol galactohydrolase | H2O + 2,3-Di-O-acyl-1-O-(6-O-alpha-D-galactosyl-beta-D-galactosyl)-D- glycerol => beta D-Galactose + MGDG | cytosol | 3.2.1.22 | CP102254_1_1380 | -
Digalactosyl-diacylglycerol galactohydrolase | H2O + 2,3-Di-O-acyl-1-O-(6-O-alpha-D-galactosyl-beta-D-galactosyl)-D- glycerol => MGDG + alpha-D-Galactose | cytosol | 3.2.1.22 | CP102254_1_1380 | -
R05549 | H2O + Manninotriose => Melibiose + alpha-D-Galactose | cytosol | 3.2.1.22 | CP102254_1_1380 | -

Subsystem: melibiose degradation